One subsystem of KBase model GCF_000008565.1, a genome-scale metabolic model of Deinococcus radiodurans R1 = ATCC 13939 = DSM 20539: 10 reactions and 8 genes.
The model file names no subsystems; reactions are grouped by the subsystem or pathway that their identifiers have in BiGG, VMH, KEGG or MetaCyc, so a group may be only a fragment of its pathway.

1. (S)-2-Aceto-2-hydroxybutanoate:NADP+ oxidoreductase (isomerizing), EC 1.1.1.86, 5.4.99.3
   2-Aceto-2-hydroxybutanoate ⇌ (R)-3-Hydroxy-3-methyl-2-oxopentanoate  (cytosol)
   Genes: DR_1519

2. (R)-2,3-Dihydroxy-3-methylpentanoate:NADP+ oxidoreductase (isomerizing), EC 1.1.1.86
   NADP + 2,3-Dihydroxy-3-methylvalerate ⇌ NADPH + H+ + (R)-3-Hydroxy-3-methyl-2-oxopentanoate  (cytosol)
   Genes: DR_1519

3. L-Valine:pyruvate aminotransferase, EC 2.6.1.66
   Pyruvate + L-Valine ⇌ L-Alanine + 3-Methyl-2-oxobutanoate  (cytosol)
   Genes: DR_0623

4. acetyl-CoA:3-methyl-2-oxobutanoate C-acetyltransferase (thioester-hydrolysing, carboxymethyl-forming), EC 2.3.3.13, 4.1.3.12
   H2O + Acetyl-CoA + 3-Methyl-2-oxobutanoate → CoA + H+ + 2-Isopropylmalate  (cytosol)
   Genes: DR_1482

5. 2-Isopropylmalate hydro-lyase, EC 4.2.1.33
   2-Isopropylmalate ⇌ H2O + 2-Isopropylmaleate  (cytosol)
   Genes: DR_1784 or DR_1778 or (DR_1778 and DR_1784)

6. 3-Isopropylmalate hydro-lyase, EC 4.2.1.33
   3-Isopropylmalate ⇌ H2O + 2-Isopropylmaleate  (cytosol)
   Genes: DR_1784 or DR_1778 or (DR_1778 and DR_1784)

7. 3-Isopropylmalate:NAD+ oxidoreductase, EC 1.1.1.85
   NAD + 3-Isopropylmalate ⇌ NADH + H+ + 2-isopropyl-3-oxosuccinate  (cytosol)
   Genes: DR_1785

8. L-Isoleucine:NAD+ oxidoreductase(deaminating), EC 1.4.1.9
   H2O + NAD + L-Isoleucine ⇌ NADH + NH3 + H+ + 3MOP  (cytosol)
   Genes: DR_0158

9. (R)-2,3-Dihydroxy-3-methylpentanoate hydro-lyase, EC 4.2.1.9
   2,3-Dihydroxy-3-methylvalerate → H2O + 3MOP  (cytosol)
   Genes: DR_1132

10. (R)-2,3-Dihydroxy-3-methylbutanoate:NADP+ oxidoreductase (isomerizing), EC 1.1.1.86
   NADP + 2,3-Dihydroxy-isovalerate ⇌ NADPH + H+ + 2-Oxo-3-hydroxyisovalerate  (cytosol)
   Genes: DR_1519

Subsystem: Valine, leucine and isoleucine biosynthesis